A KEGG organism pathway
Organism: Dactylosporangium aurantiacum (Prokaryotes > Bacteria > Actinomycetota > Dactylosporangium) (part 4 of 9)
The steps and any description are KEGG's general ones. This genome's genes are matched to them by orthology.

Reaction sequence 54
Step 7: 6,7-Dimethyl-8-(D-ribityl)lumazine <=> Riboflavin. 2 6,7-Dimethyl-8-(D-ribityl)lumazine <=> Riboflavin + 5-Amino-6-(1-D-ribitylamino)uracil (R00066, EC 2.5.1.9). Catalysed by riboflavin synthase: Daura_40645.
Step 8: Riboflavin <=> FMN. ATP + Riboflavin <=> ADP + FMN (R00549, EC 2.7.1.26). Catalysed by riboflavin kinase / FMN adenylyltransferase: Daura_08085.
Step 9: FMN <=> FAD. ATP + FMN <=> Diphosphate + FAD (R00161, EC 2.7.7.2). Catalysed by riboflavin kinase / FMN adenylyltransferase: Daura_08085.

Reaction sequence 55
Step 1: ADP <=> dADP. dADP + Thioredoxin disulfide + H2O <=> Thioredoxin + ADP (R02017, EC 1.17.4.1). Catalysed by ribonucleoside-diphosphate reductase alpha chain: Daura_08425.
Step 2: dADP <=> dATP. ATP + dADP <=> ADP + dATP (R01137, EC 2.7.4.6). Catalysed by nucleoside-diphosphate kinase: ndk.
Step 3: New starting compound: GDP <=> dGDP. dGDP + Thioredoxin disulfide + H2O <=> GDP + Thioredoxin (R02019, EC 1.17.4.1). Catalysed by ribonucleoside-diphosphate reductase alpha chain: Daura_08425.
Step 4: dGDP <=> dGTP. ATP + dGDP <=> ADP + dGTP (R01857, EC 2.7.4.6). Catalysed by nucleoside-diphosphate kinase: ndk.
Step 5: New starting compound: CDP <=> dCDP. dCDP + Thioredoxin disulfide + H2O <=> Thioredoxin + CDP (R02024, EC 1.17.4.1). Catalysed by ribonucleoside-diphosphate reductase alpha chain: Daura_08425.
Step 6: dCDP <=> dCTP. ATP + dCDP <=> ADP + dCTP (R02326, EC 2.7.4.6). Catalysed by nucleoside-diphosphate kinase: ndk.
Step 7: New starting compound: UDP <=> dUDP. dUDP + Thioredoxin disulfide + H2O <=> Thioredoxin + UDP (R02018, EC 1.17.4.1). Catalysed by ribonucleoside-diphosphate reductase alpha chain: Daura_08425.
Step 8: dUDP <=> dUTP. ATP + dUDP <=> ADP + dUTP (R02331, EC 2.7.4.6). Catalysed by nucleoside-diphosphate kinase: ndk.

Reaction sequence 56 (genes listed for only part of it)
Step 1: L-Methionine <=> S-Adenosyl-L-methionine. Orthophosphate + Diphosphate + S-Adenosyl-L-methionine <=> ATP + L-Methionine + H2O (R00177, EC 2.5.1.6). Catalysed by S-adenosylmethionine synthetase: metK (Daura_30120), metK (Daura_40710).
Step 2: S-Adenosyl-L-methionine <=> S-Adenosylmethioninamine. Reaction R00178 (speD), as in step 3 of reaction sequence 30.
Step 3: S-Adenosylmethioninamine <=> 5'-Methylthioadenosine. Reaction R01920 (Daura_35820), as in step 4 of reaction sequence 30.
Step 4: 5'-Methylthioadenosine <=> 5-Methylthio-D-ribose. Reaction R01401. No gene is listed for this step.
Step 5: 5-Methylthio-D-ribose <=> S-Methyl-5-thio-D-ribose 1-phosphate. Reaction R04143. No gene is listed for this step.
  Alternative to steps 4-5: 5'-Methylthioadenosine <=> S-Methyl-5-thio-D-ribose 1-phosphate. 5'-Methylthioadenosine + Orthophosphate <=> Adenine + S-Methyl-5-thio-D-ribose 1-phosphate (R01402, EC 2.4.2.28). Catalysed by 5'-methylthioadenosine phosphorylase: Daura_32065, Daura_46515.
Step 6: S-Methyl-5-thio-D-ribose 1-phosphate <=> S-Methyl-5-thio-D-ribulose 1-phosphate (R04420, EC 5.3.1.23). Catalysed by methylthioribose-1-phosphate isomerase: mtnA (Daura_32040), mtnA (Daura_49390).
Step 7: S-Methyl-5-thio-D-ribulose 1-phosphate <=> 2,3-Diketo-5-methylthiopentyl-1-phosphate. S-Methyl-5-thio-D-ribulose 1-phosphate <=> 2,3-Diketo-5-methylthiopentyl-1-phosphate + H2O (R07392, EC 4.2.1.109). Catalysed by methylthioribulose-1-phosphate dehydratase: mtnB (Daura_32045).
Step 8: 2,3-Diketo-5-methylthiopentyl-1-phosphate <=> 2-Hydroxy-3-keto-5-methylthiopentenyl-1-phosphate. Reaction R07393. No gene is listed for this step.
Step 9: 2-Hydroxy-3-keto-5-methylthiopentenyl-1-phosphate <=> 1,2-Dihydroxy-5-(methylthio)pent-1-en-3-one. Reaction R07394. No gene is listed for this step.
  Alternative to steps 8-9: 2,3-Diketo-5-methylthiopentyl-1-phosphate <=> 1,2-Dihydroxy-5-(methylthio)pent-1-en-3-one. 2,3-Diketo-5-methylthiopentyl-1-phosphate + H2O <=> 1,2-Dihydroxy-5-(methylthio)pent-1-en-3-one + Orthophosphate (R07395, EC 3.1.3.77). Catalysed by enolase-phosphatase E1: mtnC (Daura_32055).
Step 10: 1,2-Dihydroxy-5-(methylthio)pent-1-en-3-one <=> 4-Methylthio-2-oxobutanoic acid. 1,2-Dihydroxy-5-(methylthio)pent-1-en-3-one + Oxygen <=> 4-Methylthio-2-oxobutanoic acid + Formate (R07364, EC 1.13.11.54). Catalysed by 1,2-dihydroxy-3-keto-5-methylthiopentene dioxygenase: Daura_32050.
Step 11: 4-Methylthio-2-oxobutanoic acid => L-Methionine. Reaction R07396 or R12507. No gene is listed for this step.

Reaction sequence 57 (genes listed for only part of it)
Step 1: L-Leucine <=> 4-Methyl-2-oxopentanoate. L-Leucine + 2-Oxoglutarate <=> 4-Methyl-2-oxopentanoate + L-Glutamate (R01090, EC 2.6.1.42). Catalysed by branched-chain amino acid aminotransferase: Daura_07290, Daura_44745, Daura_48950.
Step 2: 4-Methyl-2-oxopentanoate + Enzyme N6-(lipoyl)lysine => [Dihydrolipoyllysine-residue (2-methylpropanoyl)transferase] S-(3-methylbutanoyl)dihydrolipoyllysine. 4-Methyl-2-oxopentanoate + Thiamin diphosphate <=> 3-Methyl-1-hydroxybutyl-ThPP + CO2 (R07601, EC 1.2.4.4). Catalysed by 2-oxoisovalerate dehydrogenase E1 component subunit alpha: pdhA (Daura_00530), pdhA (Daura_28335), pdhA (Daura_38145); 2-oxoisovalerate dehydrogenase E1 component subunit beta: Daura_00525, Daura_28330, Daura_38140. Then: 3-Methyl-1-hydroxybutyl-ThPP + Enzyme N6-(lipoyl)lysine <=> [Dihydrolipoyllysine-residue (2-methylpropanoyl)transferase] S-(3-methylbutanoyl)dihydrolipoyllysine + Thiamin diphosphate (R07602, EC 1.2.4.4). Catalysed by 2-oxoisovalerate dehydrogenase E1 component subunit alpha: pdhA; 2-oxoisovalerate dehydrogenase E1 component subunit beta: Daura_00525, Daura_28330, Daura_38140.
Step 3: [Dihydrolipoyllysine-residue (2-methylpropanoyl)transferase] S-(3-methylbutanoyl)dihydrolipoyllysine <=> 3-Methylbutanoyl-CoA + Enzyme N6-(dihydrolipoyl)lysine. 3-Methylbutanoyl-CoA + Enzyme N6-(dihydrolipoyl)lysine <=> CoA + [Dihydrolipoyllysine-residue (2-methylpropanoyl)transferase] S-(3-methylbutanoyl)dihydrolipoyllysine (R04097, EC 2.3.1.168). Catalysed by 2-oxoisovalerate dehydrogenase E2 component (dihydrolipoyl transacylase): Daura_00520, Daura_28325, Daura_38135.
Step 4: Enzyme N6-(dihydrolipoyl)lysine <=> Enzyme N6-(lipoyl)lysine. Reaction R07618 (lpdA), as in step 6 of reaction sequence 2.
Step 5: From the product of step 3: 3-Methylbutanoyl-CoA <=> 3-Methylcrotonyl-CoA. 3-Methylbutanoyl-CoA + FAD <=> 3-Methylcrotonyl-CoA + FADH2 (R04095, EC 1.3.8.7). Catalysed by acyl-CoA dehydrogenase: Daura_02620, Daura_08970, Daura_38410, Daura_38420.
Step 6: 3-Methylcrotonyl-CoA <=> 3-Methylglutaconyl-CoA. Reaction R04138. No gene is listed for this step.
Step 7: 3-Methylglutaconyl-CoA <=> (S)-3-Hydroxy-3-methylglutaryl-CoA. Reaction R02085. No gene is listed for this step.
Step 8: (S)-3-Hydroxy-3-methylglutaryl-CoA <=> Acetoacetate. (S)-3-Hydroxy-3-methylglutaryl-CoA <=> Acetyl-CoA + Acetoacetate (R01360, EC 4.1.3.4). Catalysed by hydroxymethylglutaryl-CoA lyase: Daura_00170, Daura_34790.

Reaction sequence 58
Step 1: Chorismate <=> Anthranilate. Chorismate + Ammonia <=> Anthranilate + Pyruvate + H2O (R00985, EC 4.1.3.27). Catalysed by anthranilate synthase component I: Daura_42380. Alternatively: Chorismate + L-Glutamine <=> Anthranilate + Pyruvate + L-Glutamate (R00986, EC 4.1.3.27). Catalysed by anthranilate synthase component I: Daura_42380.
Step 2: Anthranilate <=> N-(5-Phospho-D-ribosyl)anthranilate. N-(5-Phospho-D-ribosyl)anthranilate + Diphosphate <=> Anthranilate + 5-Phospho-alpha-D-ribose 1-diphosphate (R01073, EC 2.4.2.18). Catalysed by anthranilate phosphoribosyltransferase: trpD (Daura_43190).
Step 3: N-(5-Phospho-D-ribosyl)anthranilate <=> 1-(2-Carboxyphenylamino)-1-deoxy-D-ribulose 5-phosphate (R03509, EC 5.3.1.24). Catalysed by phosphoribosyl isomerase A: priA.
Step 4: 1-(2-Carboxyphenylamino)-1-deoxy-D-ribulose 5-phosphate <=> Indoleglycerol phosphate. 1-(2-Carboxyphenylamino)-1-deoxy-D-ribulose 5-phosphate <=> Indoleglycerol phosphate + CO2 + H2O (R03508, EC 4.1.1.48). Catalysed by indole-3-glycerol phosphate synthase: trpC (Daura_42360).
Step 5: Indoleglycerol phosphate <=> L-Tryptophan. L-Serine + Indoleglycerol phosphate <=> L-Tryptophan + D-Glyceraldehyde 3-phosphate + H2O (R02722, EC 4.2.1.20). Catalysed by tryptophan synthase alpha chain: Daura_42350, trpA (Daura_47185); tryptophan synthase beta chain: trpB (Daura_42355), trpB (Daura_47180); tryptophan synthase beta chain: Daura_39310.

Reaction sequence 59
Step 1: L-Glutamine <=> Carbamoyl phosphate. Reaction R00575 (carB, carA), as in step 2 of reaction sequence 22.
Step 2: Carbamoyl phosphate <=> N-Carbamoyl-L-aspartate. Carbamoyl phosphate + L-Aspartate <=> Orthophosphate + N-Carbamoyl-L-aspartate (R01397, EC 2.1.3.2). Catalysed by aspartate carbamoyltransferase catalytic subunit: Daura_40755.
Step 3: N-Carbamoyl-L-aspartate <=> (S)-Dihydroorotate. (S)-Dihydroorotate + H2O <=> N-Carbamoyl-L-aspartate (R01993, EC 3.5.2.3). Catalysed by dihydroorotase: Daura_40750.
Step 4: (S)-Dihydroorotate <=> Orotate. (S)-Dihydroorotate + Quinone <=> Orotate + Hydroquinone (R01868, EC 1.3.5.2). Catalysed by dihydroorotate dehydrogenase: Daura_40735.
Step 5: Orotate + 5-Phospho-alpha-D-ribose 1-diphosphate <=> Orotidine 5'-phosphate. Orotidine 5'-phosphate + Diphosphate <=> Orotate + 5-Phospho-alpha-D-ribose 1-diphosphate (R01870, EC 2.4.2.10). Catalysed by orotate phosphoribosyltransferase: Daura_35830, Daura_51075.
Step 6: Orotidine 5'-phosphate <=> UMP. Orotidine 5'-phosphate <=> UMP + CO2 (R00965, EC 4.1.1.23). Catalysed by orotidine-5'-phosphate decarboxylase: pyrF (Daura_40730).

Reaction sequence 60 (genes listed for only part of it)
Step 1: Cob(II)yrinate a,c diamide <=> Adenosyl cobyrinate a,c diamide. 2 ATP + 2 Cob(II)yrinate a,c diamide + [Reduced NADPH---hemoprotein reductase] <=> 2 Triphosphate + 2 Adenosyl cobyrinate a,c diamide + [Oxidized NADPH---hemoprotein reductase] (R12184, EC 2.5.1.17). Catalysed by cob(I)alamin adenosyltransferase: Daura_06750; cob(I)alamin adenosyltransferase: cobO (Daura_12435).
Step 2: Adenosyl cobyrinate a,c diamide <=> Adenosyl cobyrinate hexaamide. Adenosyl cobyrinate a,c diamide + 4 L-Glutamine + 4 ATP + 4 H2O <=> Adenosyl cobyrinate hexaamide + 4 L-Glutamate + 4 Orthophosphate + 4 ADP (R05225, EC 6.3.5.10). Catalysed by adenosylcobyric acid synthase: Daura_05635.
Step 3: Adenosyl cobyrinate hexaamide <=> Adenosyl cobinamide. ATP + Adenosyl cobyrinate hexaamide + (R)-1-Aminopropan-2-ol <=> ADP + Orthophosphate + Adenosyl cobinamide (R07302, EC 6.3.1.10). Catalysed by adenosylcobinamide-phosphate synthase: Daura_05630.
Step 4: Adenosyl cobinamide <=> Adenosyl cobinamide phosphate. Reaction R05221 or R06558. No gene is listed for this step.
  Alternative to steps 3-4: Adenosyl cobyrinate hexaamide <=> Adenosyl cobinamide phosphate. Adenosyl cobyrinate hexaamide + D-1-Aminopropan-2-ol O-phosphate + ATP <=> Adenosyl cobinamide phosphate + ADP + Orthophosphate (R06529, EC 6.3.1.10). Catalysed by adenosylcobinamide-phosphate synthase: Daura_05630.
Step 5: Adenosyl cobinamide phosphate <=> Adenosine-GDP-cobinamide. Reaction R05222. No gene is listed for this step.
Step 6: New starting compound: Dimethylbenzimidazole <=> N1-(5-Phospho-alpha-D-ribosyl)-5,6-dimethylbenzimidazole. Reaction R04148. No gene is listed for this step.
Step 7: N1-(5-Phospho-alpha-D-ribosyl)-5,6-dimethylbenzimidazole <=> alpha-Ribazole. N1-(5-Phospho-alpha-D-ribosyl)-5,6-dimethylbenzimidazole + H2O <=> alpha-Ribazole + Orthophosphate (R04594, EC 3.1.3.73). Catalysed by ribonuclease H / adenosylcobalamin/alpha-ribazole phosphatase: Daura_43580.
Step 8: Adenosine-GDP-cobinamide + alpha-Ribazole <=> Cobamide coenzyme. Cobamide coenzyme + GMP <=> Adenosine-GDP-cobinamide + alpha-Ribazole (R05223, EC 2.7.8.26). Catalysed by adenosylcobinamide-GDP ribazoletransferase: cobS (Daura_43295).

Reaction sequence 61 (genes listed for only part of it)
Step 1: UDP <=> dUDP. Reaction R02018 (Daura_08425), as in step 7 of reaction sequence 55.
Step 2: dUDP <=> dUTP. Reaction R02331 (ndk), as in step 8 of reaction sequence 55.
Step 3: dUTP <=> dUMP. dUTP + H2O <=> dUMP + Diphosphate (R02100, EC 3.6.1.23). Catalysed by dUTP diphosphatase: dut (Daura_08645).
Step 4: dUMP <=> dTMP. dUMP + 5,10-Methylenetetrahydrofolate <=> Dihydrofolate + dTMP (R02101, EC 2.1.1.45). Catalysed by thymidylate synthase: Daura_03885. Alternatively: 5,10-Methylenetetrahydrofolate + dUMP + NADPH + H+ <=> Tetrahydrofolate + dTMP + NADP+ (R06613, EC 2.1.1.148). Catalysed by thymidylate synthase (FAD): Daura_08130.
Step 5: dTMP <=> dTDP. Reaction R02094. No gene is listed for this step.
Step 6: dTDP <=> dTTP. ATP + dTDP <=> ADP + dTTP (R02093, EC 2.7.4.6). Catalysed by nucleoside-diphosphate kinase: ndk.

Reaction sequence 62 (genes listed for only part of it)
Step 1: L-Tryptophan <=> L-Formylkynurenine. L-Tryptophan + Oxygen <=> L-Formylkynurenine (R00678, EC 1.13.11.11). Catalysed by tryptophan 2,3-dioxygenase: Daura_46680.
Step 2: L-Formylkynurenine <=> L-Kynurenine. Reaction R01959. No gene is listed for this step.
Step 3: L-Kynurenine <=> 3-Hydroxy-L-kynurenine. Reaction R01960. No gene is listed for this step.
Step 4: 3-Hydroxy-L-kynurenine <=> 3-Hydroxyanthranilate. 3-Hydroxy-L-kynurenine + H2O <=> 3-Hydroxyanthranilate + L-Alanine (R02668, EC 3.7.1.3). Catalysed by kynureninase: kynU (Daura_32025), kynU (Daura_46055).
Step 5: 3-Hydroxyanthranilate <=> 2-Amino-3-carboxymuconate semialdehyde. Reaction R02665. No gene is listed for this step.
Step 6: 2-Amino-3-carboxymuconate semialdehyde <=> Quinolinate. Quinolinate + H2O <=> 2-Amino-3-carboxymuconate semialdehyde (R04293). Non-enzymatic.
Step 7: Quinolinate <=> Nicotinate D-ribonucleotide. Reaction R03348 (nadC), as in step 3 of reaction sequence 18.
Step 8: Nicotinate D-ribonucleotide <=> Deamino-NAD+. Reaction R03005 (nadD, Daura_41240), as in step 4 of reaction sequence 18.
Step 9: Deamino-NAD+ <=> NAD+. Reaction R00189 (nadE), as in step 5 of reaction sequence 18. Alternatively: Reaction R00257 (Daura_43400), as in step 5 of reaction sequence 18.

Reaction sequence 63 (genes listed for only part of it)
Step 1: Sulfur-carrier protein <=> Adenylyl-[sulfur-carrier protein]. Reaction R07459. No gene is listed for this step.
Step 2: Adenylyl-[sulfur-carrier protein] <=> Thiocarboxy-[sulfur-carrier protein]. Reaction R07461. No gene is listed for this step.
Step 3: New starting compound: Glycine <=> Iminoglycine. Glycine + Oxygen <=> Iminoglycine + Hydrogen peroxide (R07463, EC 1.4.3.19). Catalysed by glycine oxidase: thiO (Daura_42740).
Step 4: 1-Deoxy-D-xylulose 5-phosphate + Iminoglycine + Thiocarboxy-[sulfur-carrier protein] <=> 2-[(2R,5Z)-2-Carboxy-4-methylthiazol-5(2H)-ylidene]ethyl phosphate. 1-Deoxy-D-xylulose 5-phosphate + Iminoglycine + Thiocarboxy-[sulfur-carrier protein] <=> 2-[(2R,5Z)-2-Carboxy-4-methylthiazol-5(2H)-ylidene]ethyl phosphate + Sulfur-carrier protein + 2 H2O (R10247, EC 2.8.1.10). Catalysed by thiazole synthase: Daura_42730.
Step 5: 2-[(2R,5Z)-2-Carboxy-4-methylthiazol-5(2H)-ylidene]ethyl phosphate <=> 2-(2-Carboxy-4-methylthiazol-5-yl)ethyl phosphate. Reaction R09977. No gene is listed for this step.
Step 6: New starting compound: Aminoimidazole ribotide <=> 4-Amino-2-methyl-5-(phosphooxymethyl)pyrimidine. Aminoimidazole ribotide + S-Adenosyl-L-methionine <=> 4-Amino-2-methyl-5-(phosphooxymethyl)pyrimidine + 5'-Deoxyadenosine + L-Methionine + Formate + CO (R03472, EC 4.1.99.17). Catalysed by phosphomethylpyrimidine synthase: thiC (Daura_42715).
Step 7: 4-Amino-2-methyl-5-(phosphooxymethyl)pyrimidine <=> 4-Amino-5-hydroxymethyl-2-methylpyrimidine diphosphate. ATP + 4-Amino-2-methyl-5-(phosphooxymethyl)pyrimidine <=> ADP + 4-Amino-5-hydroxymethyl-2-methylpyrimidine diphosphate (R04509, EC 2.7.4.7). Catalysed by hydroxymethylpyrimidine/phosphomethylpyrimidine kinase: thiD (Daura_42720), thiD (Daura_47905).
Step 8: 4-Amino-5-hydroxymethyl-2-methylpyrimidine diphosphate + 2-(2-Carboxy-4-methylthiazol-5-yl)ethyl phosphate <=> Thiamin monophosphate. 4-Amino-5-hydroxymethyl-2-methylpyrimidine diphosphate + 2-(2-Carboxy-4-methylthiazol-5-yl)ethyl phosphate <=> Thiamin monophosphate + Diphosphate + CO2 (R10712, EC 2.5.1.3). Catalysed by thiamine-phosphate pyrophosphorylase: thiE (Daura_42745).
Step 9: Thiamin monophosphate <=> Thiamin diphosphate. ATP + Thiamin monophosphate <=> ADP + Thiamin diphosphate (R00617, EC 2.7.4.16). Catalysed by thiamine-monophosphate kinase: Daura_07550, Daura_15280.

Reaction sequence 64 (genes listed for only part of it)
Step 1: Phosphoenolpyruvate + D-Erythrose 4-phosphate <=> 2-Dehydro-3-deoxy-D-arabino-heptonate 7-phosphate. Phosphoenolpyruvate + D-Erythrose 4-phosphate + H2O <=> 2-Dehydro-3-deoxy-D-arabino-heptonate 7-phosphate + Orthophosphate (R01826, EC 2.5.1.54). Catalysed by 3-deoxy-7-phosphoheptulonate synthase: Daura_14355, Daura_42900.
Step 2: 2-Dehydro-3-deoxy-D-arabino-heptonate 7-phosphate <=> 3-Dehydroquinate. 2-Dehydro-3-deoxy-D-arabino-heptonate 7-phosphate <=> 3-Dehydroquinate + Orthophosphate (R03083, EC 4.2.3.4). Catalysed by 3-dehydroquinate synthase: aroB (Daura_40790).
Step 3: 3-Dehydroquinate <=> 3-Dehydroshikimate. Reaction R03084. No gene is listed for this step.
Step 4: 3-Dehydroshikimate <=> Shikimate. Reaction R02413. No gene is listed for this step.
Step 5: Shikimate <=> Shikimate 3-phosphate. ATP + Shikimate <=> ADP + Shikimate 3-phosphate (R02412, EC 2.7.1.71). Catalysed by shikimate kinase: Daura_40795.
Step 6: Shikimate 3-phosphate <=> 5-O-(1-Carboxyvinyl)-3-phosphoshikimate. Phosphoenolpyruvate + Shikimate 3-phosphate <=> Orthophosphate + 5-O-(1-Carboxyvinyl)-3-phosphoshikimate (R03460, EC 2.5.1.19). Catalysed by 3-phosphoshikimate 1-carboxyvinyltransferase: aroA (Daura_05180), aroA (Daura_43450).
Step 7: 5-O-(1-Carboxyvinyl)-3-phosphoshikimate <=> Chorismate. 5-O-(1-Carboxyvinyl)-3-phosphoshikimate <=> Chorismate + Orthophosphate (R01714, EC 4.2.3.5). Catalysed by chorismate synthase: aroC (Daura_40800).

Reaction sequence 65 (genes listed for only part of it)
Step 1: D-Glucose 1-phosphate <=> ADP-glucose. Reaction R00948 (glgC), as in step 3 of reaction sequence 36.
Step 2: ADP-glucose <=> Amylose. Reaction R02421. No gene is listed for this step.
Step 3: Amylose <=> Starch. Reaction R02110 (glgB), as in step 5 of reaction sequence 36.
Step 4: Starch <=> Maltodextrin. Starch + n H2O <=> (n+1) Maltodextrin (R11261, EC 3.2.1.68). Catalysed by isoamylase: glgX (Daura_32385), glgX (Daura_35915).
Step 5: Maltodextrin <=> 1-alpha-D-[(1->4)-alpha-D-Glucosyl](n-1)-alpha-D-glucopyranoside (R01824, EC 5.4.99.15). Catalysed by (1->4)-alpha-D-glucan 1-alpha-D-glucosylmutase: treY (Daura_35920).
Step 6: 1-alpha-D-[(1->4)-alpha-D-Glucosyl](n-1)-alpha-D-glucopyranoside <=> alpha,alpha-Trehalose. 1-alpha-D-[(1->4)-alpha-D-Glucosyl](n-1)-alpha-D-glucopyranoside + H2O <=> alpha,alpha-Trehalose + Maltodextrin (R11256, EC 3.2.1.141). Catalysed by maltooligosyltrehalose trehalohydrolase: treZ (Daura_35925).

Reaction sequence 66 (genes listed for only part of it)
Step 1: Chorismate <=> 3-[(1-Carboxyvinyl)oxy]benzoate. Chorismate <=> 3-[(1-Carboxyvinyl)oxy]benzoate + H2O (R10666, EC 4.2.1.151). Catalysed by chorismate dehydratase: Daura_00890, Daura_29870.
Step 2: 3-[(1-Carboxyvinyl)oxy]benzoate <=> 6-Amino-6-deoxyfutalosine. S-Adenosyl-L-methionine + 3-[(1-Carboxyvinyl)oxy]benzoate + H2O <=> 6-Amino-6-deoxyfutalosine + L-Methionine + HCO3- (R10667, EC 2.5.1.120). Catalysed by aminodeoxyfutalosine synthase: mqnE (Daura_00795), mqnE (Daura_29775).
Step 3: 6-Amino-6-deoxyfutalosine <=> Futalosine. Reaction R10695. No gene is listed for this step.
Step 4: Futalosine <=> Dehypoxanthine futalosine. Futalosine + H2O <=> Dehypoxanthine futalosine + Hypoxanthine (R08587, EC 3.2.2.26). Catalysed by futalosine hydrolase: Daura_29740, Daura_49170.
Step 5: Dehypoxanthine futalosine <=> Cyclic dehypoxanthine futalosine. Dehypoxanthine futalosine + S-Adenosyl-L-methionine <=> Cyclic dehypoxanthine futalosine + 5'-Deoxyadenosine + L-Methionine (R08588, EC 1.21.98.1). Catalysed by cyclic dehypoxanthinyl futalosine synthase: mqnC (Daura_00940), mqnC (Daura_29865).
Step 6: Cyclic dehypoxanthine futalosine <=> 1,4-Dihydroxy-6-naphthoate. Cyclic dehypoxanthine futalosine <=> 1,4-Dihydroxy-6-naphthoate + Glycerone (R08589, EC 4.1.99.29). Catalysed by 5,8-dihydroxy-2-naphthoate synthase: Daura_29785, Daura_49180.

Reaction sequence 67 (genes listed for only part of it)
Step 1: Oxaloacetate + Propanoyl-CoA <=> 2-Methylcitrate. Reaction R00931. No gene is listed for this step.
Step 2: 2-Methylcitrate <=> 2-Methyl-trans-aconitate. Reaction R11263. No gene is listed for this step.
Step 3: 2-Methyl-trans-aconitate <=> (Z)-But-2-ene-1,2,3-tricarboxylate. Reaction R11264. No gene is listed for this step.
Step 4: (Z)-But-2-ene-1,2,3-tricarboxylate <=> (2S,3R)-3-Hydroxybutane-1,2,3-tricarboxylate. (2S,3R)-3-Hydroxybutane-1,2,3-tricarboxylate <=> (Z)-But-2-ene-1,2,3-tricarboxylate + H2O (R04425, EC 4.2.1.99). Catalysed by aconitate hydratase A / 2-methylisocitrate dehydratase: Daura_09785.
Step 5: (2S,3R)-3-Hydroxybutane-1,2,3-tricarboxylate <=> Succinate. (2S,3R)-3-Hydroxybutane-1,2,3-tricarboxylate <=> Pyruvate + Succinate (R00409, EC 4.1.3.30). Catalysed by methylisocitrate lyase: Daura_34855.
Step 6: Succinate <=> Fumarate. Reaction R02164 (Daura_04855, Daura_14160, Daura_04850, Daura_14165, Daura_14155), as in step 8 of reaction sequence 2.
Step 7: Fumarate <=> (S)-Malate. Reaction R01082 (Daura_01475, Daura_01520, fumC), as in step 9 of reaction sequence 2.
Step 8: (S)-Malate <=> Oxaloacetate. Reaction R00342 (Daura_33715), as in step 10 of reaction sequence 2.

Reaction sequence 68 (genes listed for only part of it)
Step 1: Uracil <=> 5,6-Dihydrouracil. Reaction R00978 or R00977. No gene is listed for this step.
Step 2: 5,6-Dihydrouracil <=> 3-Ureidopropionate. 5,6-Dihydrouracil + H2O <=> 3-Ureidopropionate (R02269, EC 3.5.2.2). Catalysed by dihydropyrimidinase: hydA (Daura_12030).
Step 3: 3-Ureidopropionate <=> beta-Alanine. 3-Ureidopropionate + H2O <=> beta-Alanine + CO2 + Ammonia (R00905, EC 3.5.1.6). Catalysed by beta-ureidopropionase: Daura_12025; beta-ureidopropionase / N-carbamoyl-L-amino-acid hydrolase: Daura_46165.
Step 4: New starting compound: Thymine <=> (R)-5,6-Dihydrothymine. Reaction R01415 or R11026. No gene is listed for this step.
Step 5: (R)-5,6-Dihydrothymine <=> (R)-3-Ureidoisobutyrate. (R)-5,6-Dihydrothymine + H2O <=> (R)-3-Ureidoisobutyrate (R03055, EC 3.5.2.2). Catalysed by dihydropyrimidinase: hydA.
Step 6: (R)-3-Ureidoisobutyrate <=> (R)-3-Amino-2-methylpropanoate. (R)-3-Ureidoisobutyrate + H2O <=> (R)-3-Amino-2-methylpropanoate + CO2 + Ammonia (R04666, EC 3.5.1.6). Catalysed by beta-ureidopropionase: Daura_12025; beta-ureidopropionase / N-carbamoyl-L-amino-acid hydrolase: Daura_46165.

Reaction sequence 69 (genes listed for only part of it)
Step 1: IMP <=> Xanthosine 5'-phosphate. IMP + NAD+ + H2O <=> Xanthosine 5'-phosphate + NADH + H+ (R01130, EC 1.1.1.205). Catalysed by IMP dehydrogenase: Daura_39330, Daura_47740, guaB (Daura_47745).
Step 2: Xanthosine 5'-phosphate <=> GMP. ATP + Xanthosine 5'-phosphate + Ammonia <=> AMP + Diphosphate + GMP (R01230, EC 6.3.5.2). Catalysed by GMP synthase (glutamine-hydrolysing): guaA (Daura_47710). Alternatively: ATP + Xanthosine 5'-phosphate + L-Glutamine + H2O <=> AMP + Diphosphate + GMP + L-Glutamate (R01231, EC 6.3.5.2). Catalysed by GMP synthase (glutamine-hydrolysing): guaA.
Step 3: GMP <=> GDP. Reaction R00332. No gene is listed for this step.
Step 4: GDP <=> GTP. ATP + GDP <=> ADP + GTP (R00330, EC 2.7.4.6). Catalysed by nucleoside-diphosphate kinase: ndk.

Reaction sequence 70 (genes listed for only part of it)
Step 1: L-Tyrosine <=> 3-(4-Hydroxyphenyl)pyruvate. L-Tyrosine + 2-Oxoglutarate <=> 3-(4-Hydroxyphenyl)pyruvate + L-Glutamate (R00734, EC 2.6.1.9). Catalysed by histidinol-phosphate aminotransferase: hisC, Daura_42490, Daura_44895.
Step 2: 3-(4-Hydroxyphenyl)pyruvate <=> Homogentisate. 3-(4-Hydroxyphenyl)pyruvate + Oxygen <=> Homogentisate + CO2 (R02521, EC 1.13.11.27). Catalysed by 4-hydroxyphenylpyruvate dioxygenase: hppD (Daura_01450).
Step 3: Homogentisate <=> 4-Maleylacetoacetate. Homogentisate + Oxygen <=> 4-Maleylacetoacetate (R02519, EC 1.13.11.5). Catalysed by homogentisate 1,2-dioxygenase: Daura_01405.
Step 4: 4-Maleylacetoacetate <=> 4-Fumarylacetoacetate. Reaction R03181. No gene is listed for this step.
Step 5: 4-Fumarylacetoacetate <=> Acetoacetate + Fumarate. Acetoacetate + Fumarate <=> 4-Fumarylacetoacetate + H2O (R01364, EC 3.7.1.2). Catalysed by fumarylacetoacetase: fahA (Daura_01415).

Reaction sequence 71 (genes listed for only part of it)
Step 1: 5-Amino-6-(1-D-ribitylamino)uracil <=> 5-Amino-5-(4-hydroxybenzyl)-6-(D-ribitylimino)-5,6-dihydrouracil. 5-Amino-6-(1-D-ribitylamino)uracil + L-Tyrosine + S-Adenosyl-L-methionine <=> 5-Amino-5-(4-hydroxybenzyl)-6-(D-ribitylimino)-5,6-dihydrouracil + Iminoglycine + L-Methionine + 5'-Deoxyadenosine (R12161, EC 2.5.1.147). Catalysed by FO synthase: Daura_46955.
Step 2: 5-Amino-5-(4-hydroxybenzyl)-6-(D-ribitylimino)-5,6-dihydrouracil <=> 7,8-Didemethyl-8-hydroxy-5-deazariboflavin. 5-Amino-5-(4-hydroxybenzyl)-6-(D-ribitylimino)-5,6-dihydrouracil + S-Adenosyl-L-methionine <=> 7,8-Didemethyl-8-hydroxy-5-deazariboflavin + Ammonia + L-Methionine + 5'-Deoxyadenosine (R12162, EC 4.3.1.32). Catalysed by FO synthase: Daura_46955.
Step 3: New starting compound: (2S)-2-Phospholactate <=> (2S)-Lactyl-2-diphospho-5'-guanosine. (2S)-2-Phospholactate + GTP <=> (2S)-Lactyl-2-diphospho-5'-guanosine + Diphosphate (R09397, EC 2.7.7.68). Catalysed by 2-phospho-L-lactate/phosphoenolpyruvate guanylyltransferase: cofC (Daura_07510).
Step 4: (2S)-Lactyl-2-diphospho-5'-guanosine + 7,8-Didemethyl-8-hydroxy-5-deazariboflavin <=> Coenzyme F420-0. 7,8-Didemethyl-8-hydroxy-5-deazariboflavin + (2S)-Lactyl-2-diphospho-5'-guanosine <=> Coenzyme F420-0 + GMP (R09398, EC 2.7.8.28). Catalysed by LPPG:FO 2-phospho-L-lactate transferase: Daura_46965.
Step 5: Coenzyme F420-0 <=> Coenzyme F420-1. Reaction R09399. No gene is listed for this step.
Step 6: Coenzyme F420-1 <=> Coenzyme F420. Reaction R09400. No gene is listed for this step.

Reaction sequence 72 (genes listed for only part of it)
Step 1: Sulfate <=> Adenylyl sulfate. ATP + Sulfate <=> Diphosphate + Adenylyl sulfate (R00529, EC 2.7.7.4). Catalysed by sulfate adenylyltransferase subunit 1: cysN (Daura_04300); sulfate adenylyltransferase subunit 2: cysD (Daura_04295).
Step 2: Adenylyl sulfate <=> 3'-Phosphoadenylyl sulfate. Reaction R00509. No gene is listed for this step.
Step 3: 3'-Phosphoadenylyl sulfate <=> Sulfite. Thioredoxin + 3'-Phosphoadenylyl sulfate <=> Thioredoxin disulfide + Sulfite + Adenosine 3',5'-bisphosphate (R02021, EC 1.8.4.8). Catalysed by phosphoadenosine phosphosulfate reductase: Daura_05260.
Step 4: Sulfite <=> Hydrogen sulfide. Hydrogen sulfide + 3 NADP+ + 3 H2O <=> Sulfite + 3 NADPH + 3 H+ (R00858, EC 1.8.1.2). Catalysed by sulfite reductase (NADPH) flavoprotein alpha-component: Daura_35500. Alternatively: Hydrogen sulfide + 6 Oxidized ferredoxin + 3 H2O <=> Sulfite + 6 Reduced ferredoxin + 6 H+ (R00859, EC 1.8.7.1). Catalysed by sulfite reductase (ferredoxin): Daura_05255.

Reaction sequence 73 (genes listed for only part of it)
Step 1: D-Galactonate <=> 2-Dehydro-3-deoxy-D-galactonate. D-Galactonate <=> 2-Dehydro-3-deoxy-D-galactonate + H2O (R03033, EC 4.2.1.6). Catalysed by galactonate dehydratase: dgoD (Daura_22840).
Step 2: 2-Dehydro-3-deoxy-D-galactonate <=> 2-Dehydro-3-deoxy-6-phospho-D-galactonate. Reaction R03387. No gene is listed for this step.
Step 3: 2-Dehydro-3-deoxy-6-phospho-D-galactonate <=> D-Glyceraldehyde 3-phosphate. 2-Dehydro-3-deoxy-6-phospho-D-galactonate <=> Pyruvate + D-Glyceraldehyde 3-phosphate (R01064, EC 4.1.2.21). Catalysed by 2-dehydro-3-deoxyphosphogalactonate aldolase: Daura_19475.
Step 4: D-Glyceraldehyde 3-phosphate <=> 3-Phospho-D-glyceroyl phosphate. Reaction R01061 (gap), as in step 6 of reaction sequence 7.
Step 5: 3-Phospho-D-glyceroyl phosphate <=> 3-Phospho-D-glycerate. Reaction R01512 (Daura_09495), as in step 7 of reaction sequence 7.

Reaction sequence 74 (genes listed for only part of it)
Step 1: Acetyl-CoA <=> Malonyl-CoA. ATP + Acetyl-CoA + HCO3- <=> ADP + Orthophosphate + Malonyl-CoA (R00742, EC 6.4.1.2). Catalysed by acetyl-CoA carboxylase, biotin carboxylase subunit: Daura_28625, Daura_37905; acetyl-CoA carboxylase biotin carboxyl carrier protein: Daura_05220, Daura_28630; acetyl-CoA/propionyl-CoA/long-chain acyl-CoA carboxylase, biotin carboxylase, biotin carboxyl carrier protein: Daura_04570.
Step 2: Malonyl-CoA <=> Malonyl-[acyl-carrier protein]. Malonyl-CoA + Acyl-carrier protein <=> CoA + Malonyl-[acyl-carrier protein] (R01626, EC 2.3.1.39). Catalysed by [acyl-carrier-protein] S-malonyltransferase: Daura_29905, Daura_43785.
Step 3: From the substrate of step 1: Acetyl-CoA <=> Acetyl-[acyl-carrier protein]. Reaction R01624. No gene is listed for this step.
Step 4: Acetyl-[acyl-carrier protein] + Malonyl-[acyl-carrier protein] <=> Acetoacetyl-[acp]. Acetyl-[acyl-carrier protein] + Malonyl-[acyl-carrier protein] <=> Acetoacetyl-[acp] + CO2 + Acyl-carrier protein (R04355, EC 2.3.1.179). Catalysed by 3-oxoacyl-[acyl-carrier-protein] synthase II: Daura_12950, Daura_12960, fabF (Daura_43800).
  Alternative to steps 3-4: Acetyl-CoA + Malonyl-[acyl-carrier protein] <=> Acetoacetyl-[acp]. Acetyl-CoA + Malonyl-[acyl-carrier protein] <=> Acetoacetyl-[acp] + CoA + CO2 (R10707, EC 2.3.1.180). Catalysed by 3-oxoacyl-[acyl-carrier-protein] synthase III: Daura_12910, Daura_21080, Daura_21095, Daura_28305, Daura_30115, Daura_43790.

Reaction sequence 75 (genes listed for only part of it)
Step 1: GTP <=> (8S)-3',8-Cyclo-7,8-dihydroguanosine 5'-triphosphate. GTP + S-Adenosyl-L-methionine + Reduced acceptor <=> (8S)-3',8-Cyclo-7,8-dihydroguanosine 5'-triphosphate + 5'-Deoxyadenosine + L-Methionine + Acceptor (R09394, EC 4.1.99.22). Catalysed by GTP 3',8-cyclase: moaA (Daura_51150).
Step 2: (8S)-3',8-Cyclo-7,8-dihydroguanosine 5'-triphosphate <=> Precursor Z. (8S)-3',8-Cyclo-7,8-dihydroguanosine 5'-triphosphate + H2O <=> Precursor Z + Diphosphate (R11372, EC 4.6.1.17). Catalysed by cyclic pyranopterin monophosphate synthase: moaC (Daura_51225).
Step 3: Precursor Z <=> Molybdopterin. Precursor Z + 2 Thiocarboxy-[sulfur-carrier protein] <=> Molybdopterin + 2 Sulfur-carrier protein (R09395, EC 2.8.1.12). Catalysed by molybdopterin synthase catalytic subunit: Daura_51210.
Step 4: Molybdopterin <=> Adenylated molybdopterin. Reaction R09726. No gene is listed for this step.
Step 5: Adenylated molybdopterin <=> Molybdoenzyme molybdenum cofactor. Adenylated molybdopterin + Molybdate <=> Molybdoenzyme molybdenum cofactor + AMP + H2O (R09735, EC 2.10.1.1). Catalysed by molybdopterin molybdotransferase: Daura_03800, Daura_51215.

Reaction sequence 76
Step 1: L-Glutamate + L-Cysteine <=> gamma-L-Glutamyl-L-cysteine. ATP + L-Glutamate + L-Cysteine <=> ADP + Orthophosphate + gamma-L-Glutamyl-L-cysteine (R00894, EC 6.3.2.2). Catalysed by glutamate---cysteine ligase: Daura_33830, egtA (Daura_38925); glutamate---cysteine ligase / carboxylate-amine ligase: Daura_29380, Daura_32390, Daura_41365.

This pathway is Metabolic pathways - Dactylosporangium aurantiacum.
KEGG pathway daur01100
